Metabolic pathways - Escherichia coli K-12 C3026 (part 8 of 10)
KEGG pathway ecoc01100
Organism: Escherichia coli K-12 C3026 (Prokaryotes > Bacteria > Enterobacteria > Escherichia)
The steps and any description are KEGG's general ones. This genome's genes are matched to them by orthology.

[Further reactions]
D-Fructose 1-phosphate <=> D-Fructose 1,6-bisphosphate. ATP + D-Fructose 1-phosphate <=> ADP + D-Fructose 1,6-bisphosphate (R13203, EC 2.7.1.56). Catalysed by 1-phosphofructokinase: fruK (C3026_12145).
D-Mannose <=> D-Mannose 6-phosphate. Protein N(pi)-phospho-L-histidine + D-Mannose <=> Protein histidine + D-Mannose 6-phosphate (R02630, EC 2.7.1.191). Catalysed by mannose PTS system EIIAB component: C3026_10350; mannose PTS system EIIC component: C3026_10355; mannose PTS system EIID component: C3026_10360.
D-Fructose <=> D-Fructose 1-phosphate. Protein N(pi)-phospho-L-histidine + D-Fructose <=> Protein histidine + D-Fructose 1-phosphate (R03232, EC 2.7.1.202). Catalysed by fructose PTS system EIIBC or EIIC component: C3026_12140.
alpha-D-Glucose <=> beta-D-Glucose (R01602, EC 5.1.3.3). Catalysed by aldose 1-epimerase: galM, C3026_20970.
beta-D-Glucose <=> beta-D-Glucose 6-phosphate. ATP + beta-D-Glucose <=> ADP + beta-D-Glucose 6-phosphate (R01600, EC 2.7.1.2). Catalysed by glucokinase: glk.
alpha-D-Glucose 6-phosphate <=> alpha-D-Glucose. Protein N(pi)-phospho-L-histidine + D-Glucose <=> Protein histidine + alpha-D-Glucose 6-phosphate (R02738, EC 2.7.1.199). Catalysed by sugar PTS system EIIA component: C3026_13435; glucose PTS system EIICB or EIICBA component: C3026_06650; maltose/glucose PTS system EIICB component: C3026_09320.
CTP <=> CMP. CTP + H2O <=> CMP + Diphosphate (R00515, EC 3.6.1.65, 3.6.1.9). Catalysed by nucleoside triphosphate diphosphatase: mazG; (d)CTP diphosphatase: C3026_10040.
CMP <=> Cytosine. CMP + H2O <=> Cytosine + D-Ribose 5-phosphate (R00510, EC 3.2.2.10). Catalysed by pyrimidine/purine-5'-nucleotide nucleosidase: C3026_15370.
CMP <=> Cytidine. CMP + H2O <=> Cytidine + Orthophosphate (R00511, EC 3.1.3.5, 3.1.3.-). Catalysed by 5'-nucleotidase: C3026_03355; 5'/3'-nucleotidase: surE; pyrimidine 5'-nucleotidase: C3026_23630; 5'-nucleotidase / UDP-sugar diphosphatase: ushA.
Cytidine <=> Uridine. Cytidine + H2O <=> Uridine + Ammonia (R01878, EC 3.5.4.5). Catalysed by cytidine deaminase: C3026_12010.
Uridine <=> Uracil. Uridine + H2O <=> Uracil + D-Ribose (R01080, EC 3.2.2.8). Catalysed by pyrimidine-specific ribonucleoside hydrolase: rihA (C3026_03255); ribosylpyrimidine nucleosidase: rihB (C3026_12115); non-specific riboncleoside hydrolase: C3026_00145.
Uracil <=> Cytosine. Cytosine + H2O <=> Uracil + Ammonia (R00974, EC 3.5.4.1). Catalysed by cytosine/creatinine deaminase: C3026_01650, C3026_24820.
Uracil <=> Pseudouridine 5'-phosphate. Uracil + D-Ribose 5-phosphate <=> Pseudouridine 5'-phosphate + H2O (R01055, EC 4.2.1.70). Catalysed by pseudouridylate synthase: C3026_12130.
Cytidine <=> Cytosine. Cytidine + H2O <=> Cytosine + D-Ribose (R02137, EC 3.2.2.8). Catalysed by pyrimidine-specific ribonucleoside hydrolase: rihA; ribosylpyrimidine nucleosidase: rihB; non-specific riboncleoside hydrolase: C3026_00145.
Cytidine <=> Cytosine. Cytidine + Orthophosphate <=> Cytosine + alpha-D-Ribose 1-phosphate (R02296, EC 2.4.2.2). Catalysed by purine/pyrimidine-nucleoside phosphorylase: C3026_01900.
CMP <=> Cytidine. ATP + Cytidine <=> ADP + CMP (R00513, EC 2.7.1.48). Catalysed by uridine kinase: C3026_11620.
CMP <=> Cytidine. UTP + Cytidine <=> UDP + CMP (R00516). Catalysed by uridine kinase: C3026_11620.
CMP <=> Cytidine. GTP + Cytidine <=> GDP + CMP (R00517, EC 2.7.1.48). Catalysed by uridine kinase: C3026_11620.
CMP <=> Cytidine. dATP + Cytidine <=> dADP + CMP (R01548). Catalysed by uridine kinase: C3026_11620.
CMP <=> Cytidine. dGTP + Cytidine <=> dGDP + CMP (R02091). Catalysed by uridine kinase: C3026_11620.
CMP <=> Cytidine. dCTP + Cytidine <=> dCDP + CMP (R02371). Catalysed by uridine kinase: C3026_11620.
CMP <=> Cytidine. dUTP + Cytidine <=> dUDP + CMP (R02372). Catalysed by uridine kinase: C3026_11620.
CDP <=> CMP. ATP + CMP <=> ADP + CDP (R00512, EC 2.7.4.25). Catalysed by CMP/dCMP kinase: cmk (C3026_05610).
dCTP <=> dCMP. dCTP + H2O <=> dCMP + Diphosphate (R01668, EC 3.6.1.65). Catalysed by (d)CTP diphosphatase: C3026_10040.
dCTP <=> dUTP. dCTP + H2O <=> dUTP + Ammonia (R02325, EC 3.5.4.13). Catalysed by dCTP deaminase: C3026_11615.
dUDP <=> dUMP. ATP + dUMP <=> ADP + dUDP (R02098, EC 2.7.4.9). Catalysed by dTMP kinase: C3026_06635.
dUTP <=> UTP. UTP + Formate <=> dUTP + CO2 + H2O (R11635, EC 1.1.98.6). Catalysed by ribonucleoside-triphosphate reductase (formate): C3026_22875.
CTP <=> dCTP. CTP + Formate <=> dCTP + CO2 + H2O (R11636, EC 1.1.98.6). Catalysed by ribonucleoside-triphosphate reductase (formate): C3026_22875.
Cadaverine <=> 5-Aminopentanal. Cadaverine + H2O + Oxygen <=> 5-Aminopentanal + Ammonia + Hydrogen peroxide (R06740, EC 1.4.3.21). Catalysed by primary-amine oxidase: tynA (C3026_08095).
L-Serine <=> D-Serine (R00589, EC 5.1.1.10). Catalysed by amino-acid racemase: C3026_15595.
D-Serine <=> Pyruvate. D-Serine <=> Pyruvate + Ammonia (R00221, EC 4.3.1.18). Catalysed by D-serine dehydratase: C3026_13160.
L-Serine <=> Dehydroalanine. L-Serine <=> Dehydroalanine + H2O (R00590, EC 4.3.1.17). Catalysed by L-serine dehydratase: C3026_10330, C3026_15380, C3026_16975.
L-Serine <=> 5,10-Methylenetetrahydromethanopterin. L-Serine + 5,6,7,8-Tetrahydromethanopterin <=> 5,10-Methylenetetrahydromethanopterin + Glycine + H2O (R09099, EC 2.1.2.1). Catalysed by glycine hydroxymethyltransferase: C3026_14125.
D-Glycerate <=> 2-Hydroxy-3-oxopropanoate. D-Glycerate + NAD+ <=> 2-Hydroxy-3-oxopropanoate + NADH + H+ (R01745, EC 1.1.1.60). Catalysed by 2-hydroxy-3-oxopropionate reductase: C3026_02500, garR (C3026_17035).
D-Glycerate <=> 2-Hydroxy-3-oxopropanoate. D-Glycerate + NADP+ <=> 2-Hydroxy-3-oxopropanoate + NADPH + H+ (R01747, EC 1.1.1.60). Catalysed by 2-hydroxy-3-oxopropionate reductase: C3026_02500, garR.
Chitobiose <=> N-Acetyl-D-glucosamine. Chitobiose + H2O <=> 2 N-Acetyl-D-glucosamine (R00022, EC 3.2.1.52). Catalysed by beta-N-acetylhexosaminidase: C3026_06680.
Uroporphyrinogen I <=> Coproporphyrinogen I. Uroporphyrinogen I <=> Coproporphyrinogen I + 4 CO2 (R04972, EC 4.1.1.37). Catalysed by uroporphyrinogen decarboxylase: hemE.
Heme <=> Heme O. Heme + H2O + trans,trans-Farnesyl diphosphate <=> Heme O + Diphosphate (R07411, EC 2.5.1.141). Catalysed by heme o synthase: C3026_02090.
Hydroxyproline <=> L-1-Pyrroline-3-hydroxy-5-carboxylate. Hydroxyproline + NAD+ <=> L-1-Pyrroline-3-hydroxy-5-carboxylate + NADH + H+ (R03291, EC 1.5.1.2). Catalysed by pyrroline-5-carboxylate reductase: C3026_01870.
Hydroxyproline <=> L-1-Pyrroline-3-hydroxy-5-carboxylate. Hydroxyproline + NADP+ <=> L-1-Pyrroline-3-hydroxy-5-carboxylate + NADPH + H+ (R03293, EC 1.5.1.2). Catalysed by pyrroline-5-carboxylate reductase: C3026_01870.
alpha-D-Ribose 1-phosphate <=> D-Ribose 5-phosphate (R01057, EC 5.4.2.2, 5.4.2.7). Catalysed by phosphoglucomutase: C3026_03430; phosphopentomutase: C3026_18345, C3026_23685.
UMP <=> UTP. UTP + H2O <=> UMP + Diphosphate (R00662, EC 3.6.1.9). Catalysed by nucleoside triphosphate diphosphatase: mazG.
UMP <=> Uridine. UMP + H2O <=> Uridine + Orthophosphate (R00963, EC 3.1.3.5, 3.1.3.-). Catalysed by 5'-nucleotidase: C3026_03355; 5'/3'-nucleotidase: surE; pyrimidine 5'-nucleotidase: C3026_23630; 5'-nucleotidase / UDP-sugar diphosphatase: ushA.
UMP <=> Uracil. UMP + Diphosphate <=> Uracil + 5-Phospho-alpha-D-ribose 1-diphosphate (R00966, EC 2.4.2.9). Catalysed by uracil phosphoribosyltransferase: upp (C3026_13855).
UMP <=> Uridine. UTP + Uridine <=> UDP + UMP (R00967). Catalysed by uridine kinase: C3026_11620.
UMP <=> Uridine. GTP + Uridine <=> GDP + UMP (R00968, EC 2.7.1.48). Catalysed by uridine kinase: C3026_11620.
UMP <=> Uridine. ITP + Uridine <=> IDP + UMP (R00970). Catalysed by uridine kinase: C3026_11620.
UMP <=> Uridine. dGTP + Uridine <=> dGDP + UMP (R01880). Catalysed by uridine kinase: C3026_11620.
UMP <=> Uridine. dTTP + Uridine <=> dTDP + UMP (R02097). Catalysed by uridine kinase: C3026_11620.
UMP <=> Uridine. dCTP + Uridine <=> dCDP + UMP (R02327). Catalysed by uridine kinase: C3026_11620.
UMP <=> Uridine. dUTP + Uridine <=> dUDP + UMP (R02332). Catalysed by uridine kinase: C3026_11620.
UMP <=> Uracil. UMP + H2O <=> Uracil + D-Ribose 5-phosphate (R12955, EC 3.2.2.10). Catalysed by pyrimidine/purine-5'-nucleotide nucleosidase: C3026_15370.
Riboflavin <=> FMN. FMN + H2O <=> Riboflavin + Orthophosphate (R00548, EC 3.1.3.102, 3.1.3.2). Catalysed by 4-phytase / acid phosphatase: C3026_05980; acid phosphatase (class B): aphA (C3026_21915); FMN hydrolase / 5-amino-6-(5-phospho-D-ribitylamino)uracil phosphatase: C3026_05275; FMN hydrolase / 5-amino-6-(5-phospho-D-ribitylamino)uracil phosphatase: C3026_20635.
Thiamin diphosphate <=> Thiamin monophosphate. Thiamin diphosphate + H2O <=> Thiamin monophosphate + Orthophosphate (R00615, EC 3.6.1.-). Catalysed by ribosome biogenesis GTPase / thiamine phosphate phosphatase: C3026_22490.
Thiamin diphosphate <=> Thiamin triphosphate. Thiamin diphosphate + ADP <=> Thiamin triphosphate + AMP (R11319, EC 2.7.4.3). Catalysed by adenylate kinase: adk.
Inositol 1-phosphate <=> myo-Inositol. Inositol 1-phosphate + H2O <=> myo-Inositol + Orthophosphate (R01185, EC 3.1.3.25). Catalysed by myo-inositol-1(or 4)-monophosphatase: C3026_14035.
Menaquinone <=> Menaquinol. Menaquinone + H+ + NADH <=> Menaquinol + NAD+ (R02964, EC 1.6.5.2). Catalysed by NAD(P)H dehydrogenase (quinone): C3026_06110; NAD(P)H dehydrogenase (quinone): C3026_22745.
2-Polyprenyl-6-methoxyphenol <=> 2-Polyprenyl-6-methoxy-1,4-benzoquinone. 2-Polyprenyl-6-methoxyphenol + Oxygen <=> 2-Polyprenyl-6-methoxy-1,4-benzoquinone + H2O (R08773, EC 1.14.13.-). Catalysed by 2-octaprenyl-6-methoxyphenol hydroxylase: C3026_15935.
2-Polyprenyl-6-methoxy-1,4-benzoquinone <=> 2-Polyprenyl-3-methyl-6-methoxy-1,4-benzoquinone. 2-Polyprenyl-6-methoxy-1,4-benzoquinone + S-Adenosyl-L-methionine <=> 2-Polyprenyl-3-methyl-6-methoxy-1,4-benzoquinone + S-Adenosyl-L-homocysteine (R08774). Catalysed by demethylmenaquinone methyltransferase / 2-methoxy-6-polyprenyl-1,4-benzoquinol methylase: ubiE.
2-Polyprenyl-3-methyl-6-methoxy-1,4-benzoquinone <=> 2-Polyprenyl-3-methyl-5-hydroxy-6-methoxy-1,4-benzoquinone. 2-Polyprenyl-3-methyl-6-methoxy-1,4-benzoquinone + Reduced acceptor + Oxygen <=> 2-Polyprenyl-3-methyl-5-hydroxy-6-methoxy-1,4-benzoquinone + Acceptor + H2O (R08775, EC 1.14.13.-). Catalysed by 3-demethoxyubiquinol 3-hydroxylase: ubiF.
Links Ubiquinol and Ubiquinone. 2 Ubiquinol + Oxygen + 4 H+ <=> 2 Ubiquinone + 2 H2O + 4 H+ (R11325, EC 7.1.1.7). Catalysed by cytochrome bd ubiquinol oxidase subunit I: C3026_03675, C3026_05965; cytochrome bd ubiquinol oxidase subunit II: C3026_03680, C3026_05970.
Links Ubiquinol and Ubiquinone. 2 Ubiquinol + Oxygen + 8 H+ <=> 2 Ubiquinone + 2 H2O + 8 H+ (R11335, EC 7.1.1.3). Catalysed by cytochrome o ubiquinol oxidase subunit II: C3026_02110; cytochrome o ubiquinol oxidase subunit I: C3026_02105.
L-Homocysteine <=> L-Methionine. S-Methyl-L-methionine + L-Homocysteine <=> 2 L-Methionine (R11063, EC 2.1.1.10). Catalysed by homocysteine S-methyltransferase: C3026_01260.
meso-2,6-Diaminoheptanedioate <=> UDP-N-acetylmuramoyl-L-alanyl-gamma-D-glutamyl-meso-2,6-diaminopimelate. ATP + UDP-N-acetylmuramoyl-L-alanyl-D-glutamate + meso-2,6-Diaminoheptanedioate <=> ADP + Orthophosphate + UDP-N-acetylmuramoyl-L-alanyl-gamma-D-glutamyl-meso-2,6-diaminopimelate (R02788, EC 6.3.2.13). Catalysed by UDP-N-acetylmuramoyl-L-alanyl-D-glutamate--2,6-diaminopimelate ligase: murE (C3026_00330).
UDP-N-acetylmuramoyl-L-alanyl-gamma-D-glutamyl-meso-2,6-diaminopimelate <=> UDP-N-acetylmuramoyl-L-alanyl-D-glutamyl-6-carboxy-L-lysyl-D-alanyl-D-alanine. ATP + UDP-N-acetylmuramoyl-L-alanyl-gamma-D-glutamyl-meso-2,6-diaminopimelate + D-Alanyl-D-alanine <=> ADP + Orthophosphate + UDP-N-acetylmuramoyl-L-alanyl-D-glutamyl-6-carboxy-L-lysyl-D-alanyl-D-alanine (R04617, EC 6.3.2.10). Catalysed by UDP-N-acetylmuramoyl-tripeptide--D-alanyl-D-alanine ligase: murF (C3026_00335).
UDP-N-acetylmuramoyl-L-alanyl-D-glutamyl-6-carboxy-L-lysyl-D-alanyl-D-alanine <=> Undecaprenyl-diphospho-N-acetylmuramoyl-L-alanyl-D-glutamyl-meso-2,6-diaminopimeloyl-D-alanyl-D-alanine. UDP-N-acetylmuramoyl-L-alanyl-D-glutamyl-6-carboxy-L-lysyl-D-alanyl-D-alanine + di-trans,poly-cis-Undecaprenyl phosphate <=> UMP + Undecaprenyl-diphospho-N-acetylmuramoyl-L-alanyl-D-glutamyl-meso-2,6-diaminopimeloyl-D-alanyl-D-alanine (R05630, EC 2.7.8.13). Catalysed by phospho-N-acetylmuramoyl-pentapeptide-transferase: mraY (C3026_00340).
Undecaprenyl-diphospho-N-acetylmuramoyl-L-alanyl-D-glutamyl-meso-2,6-diaminopimeloyl-D-alanyl-D-alanine <=> Undecaprenyl-diphospho-N-acetylmuramoyl-(N-acetylglucosamine)-L-alanyl-D-glutamyl-meso-2,6-diaminopimeloyl-D-alanyl-D-alanine. Undecaprenyl-diphospho-N-acetylmuramoyl-L-alanyl-D-glutamyl-meso-2,6-diaminopimeloyl-D-alanyl-D-alanine + UDP-N-acetyl-alpha-D-glucosamine <=> Undecaprenyl-diphospho-N-acetylmuramoyl-(N-acetylglucosamine)-L-alanyl-D-glutamyl-meso-2,6-diaminopimeloyl-D-alanyl-D-alanine + UDP (R05032, EC 2.4.1.227). Catalysed by UDP-N-acetylglucosamine--N-acetylmuramyl-(pentapeptide) pyrophosphoryl-undecaprenol N-acetylglucosamine transferase: murG (C3026_00355).
UDP-glucose <=> D-Glucose 1-phosphate. UDP-glucose + H2O <=> UMP + D-Glucose 1-phosphate (R00287, EC 3.6.1.9). Catalysed by nucleoside triphosphate diphosphatase: mazG.
Sucrose <=> D-Glucose + D-Fructose. Sucrose + H2O <=> D-Fructose + D-Glucose (R00801, EC 3.2.1.20). Catalysed by alpha-glucosidase: C3026_01960.
alpha,alpha-Trehalose <=> D-Glucose. alpha,alpha-Trehalose + H2O <=> 2 D-Glucose (R00010, EC 3.2.1.28). Catalysed by alpha,alpha-trehalase: treA (C3026_07040), treF (C3026_19065).
UDP-glucose <=> alpha,alpha'-Trehalose 6-phosphate. UDP-glucose + alpha-D-Glucose 6-phosphate <=> UDP + alpha,alpha'-Trehalose 6-phosphate (R02737, EC 2.4.1.15). Catalysed by trehalose 6-phosphate synthase: C3026_10770.
alpha,alpha'-Trehalose 6-phosphate <=> D-Glucose. H2O + alpha,alpha'-Trehalose 6-phosphate <=> D-Glucose + D-Glucose 6-phosphate (R00837, EC 3.2.1.93). Catalysed by trehalose-6-phosphate hydrolase: C3026_22880.
alpha,alpha'-Trehalose 6-phosphate <=> alpha,alpha-Trehalose. alpha,alpha'-Trehalose 6-phosphate + H2O <=> alpha,alpha-Trehalose + Orthophosphate (R02778, EC 3.1.3.12). Catalysed by trehalose 6-phosphate phosphatase: C3026_10775.
UDP-glucose <=> Cellulose. UDP-glucose + Cellulose <=> UDP + Cellulose (R02889, EC 2.4.1.12). Catalysed by cellulose synthase (UDP-forming): bcsA (C3026_19140).
Cellobiose <=> D-Glucose. Cellobiose + H2O <=> 2 D-Glucose (R00306, EC 3.2.1.21). Catalysed by beta-glucosidase: C3026_11955.
Cellodextrin <=> Cellobiose. Cellodextrin + (n-2) H2O <=> (n-2) D-Glucose + Cellobiose (R02887, EC 3.2.1.21). Catalysed by beta-glucosidase: C3026_11955.
beta-D-Glucoside <=> D-Glucose. beta-D-Glucoside + H2O <=> D-Glucose + ROH (R03527, EC 3.2.1.21). Catalysed by beta-glucosidase: C3026_11955.
D-Glucarate <=> 5-Dehydro-4-deoxy-D-glucarate. D-Glucarate <=> 5-Dehydro-4-deoxy-D-glucarate + H2O (R02752, EC 4.2.1.40). Catalysed by glucarate dehydratase: gudD (C3026_15325).
5-Dehydro-4-deoxy-D-glucarate <=> 2-Hydroxy-3-oxopropanoate. 5-Dehydro-4-deoxy-D-glucarate <=> Pyruvate + 2-Hydroxy-3-oxopropanoate (R02754, EC 4.1.2.20). Catalysed by 2-dehydro-3-deoxyglucarate aldolase: C3026_17040.
D-Glucarate <=> 2-Dehydro-3-deoxy-D-glucarate. D-Glucarate <=> 2-Dehydro-3-deoxy-D-glucarate + H2O (R08056, EC 4.2.1.40). Catalysed by glucarate dehydratase: gudD.
L-Gulonate <=> D-Fructuronate. L-Gulonate + NAD+ <=> D-Fructuronate + NADH + H+ (R10848, EC 1.1.1.380). Catalysed by L-gulonate 5-dehydrogenase: C3026_09110.
3-Dehydro-L-gulonate <=> (4R,5S)-4,5,6-Trihydroxy-2,3-dioxohexanoate. 3-Dehydro-L-gulonate + NAD+ <=> (4R,5S)-4,5,6-Trihydroxy-2,3-dioxohexanoate + NADH + H+ (R02637, EC 1.1.1.130). Catalysed by 3-dehydro-L-gulonate 2-dehydrogenase: C3026_19385.
3-Dehydro-L-gulonate <=> (4R,5S)-4,5,6-Trihydroxy-2,3-dioxohexanoate. 3-Dehydro-L-gulonate + NADP+ <=> (4R,5S)-4,5,6-Trihydroxy-2,3-dioxohexanoate + NADPH + H+ (R02639, EC 1.1.1.130). Catalysed by 3-dehydro-L-gulonate 2-dehydrogenase: C3026_19385.
3-Dehydro-L-gulonate <=> 3-Dehydro-L-gulonate 6-phosphate. 3-Dehydro-L-gulonate + ATP <=> 3-Dehydro-L-gulonate 6-phosphate + ADP (R07127, EC 2.7.1.53). Catalysed by L-xylulokinase: C3026_19410.
L-Xylulose <=> L-Xylulose 5-phosphate. ATP + L-Xylulose <=> ADP + L-Xylulose 5-phosphate (R01901, EC 2.7.1.53). Catalysed by L-xylulokinase: C3026_19410.
L-Xylulose <=> L-Xylulose 1-phosphate. ATP + L-Xylulose <=> ADP + L-Xylulose 1-phosphate (R01902, EC 2.7.1.5). Catalysed by rhamnulokinase: rhaB (C3026_21105).
L-Xylulose 1-phosphate <=> Glycolaldehyde. L-Xylulose 1-phosphate <=> Glycerone phosphate + Glycolaldehyde (R01785, EC 4.1.2.19). Catalysed by rhamnulose-1-phosphate aldolase: C3026_21095.
O-Succinyl-L-homoserine <=> 2-Oxobutanoate. O-Succinyl-L-homoserine + H2O <=> 2-Oxobutanoate + Succinate + Ammonia (R00999, EC 2.5.1.48). Catalysed by cystathionine gamma-synthase: C3026_21285.
O-Succinyl-L-homoserine <=> L-Homocysteine. O-Succinyl-L-homoserine + Hydrogen sulfide <=> L-Homocysteine + Succinate (R01288, EC 2.5.1.48). Catalysed by cystathionine gamma-synthase: C3026_21285.
Phenylacetyl-CoA <=> Phenylacetic acid. Phenylacetyl-CoA + H2O <=> Phenylacetic acid + CoA (R09840, EC 3.1.2.-). Catalysed by acyl-CoA thioesterase: C3026_08145.
3,4-Dihydroxyphenylacetaldehyde <=> 3,4-Dihydroxyphenylacetate. 3,4-Dihydroxyphenylacetaldehyde + NAD+ + H2O <=> 3,4-Dihydroxyphenylacetate + NADH + H+ (R03300, EC 1.2.1.39). Catalysed by phenylacetaldehyde dehydrogenase: C3026_08090.
3-Hydroxyanthranilate <=> Cinnavalininate. 2 3-Hydroxyanthranilate + 4 Oxygen <=> Cinnavalininate + 2 Superoxide + 2 Hydrogen peroxide + 2 H+ (R02670, EC 1.11.1.21, 1.11.1.6). Catalysed by catalase: katE (C3026_09900); catalase-peroxidase: C3026_21305.
Nicotinate D-ribonucleotide <=> Nicotinate. Nicotinate D-ribonucleotide + Diphosphate + ADP + Orthophosphate <=> Nicotinate + 5-Phospho-alpha-D-ribose 1-diphosphate + ATP + H2O + H+ (R01724, EC 6.3.4.21). Catalysed by nicotinate phosphoribosyltransferase: C3026_05720.
Nicotinate <=> Nicotinamide. Nicotinamide + H2O <=> Nicotinate + Ammonia (R01268, EC 3.5.1.19). Catalysed by nicotinamidase/pyrazinamidase: C3026_10095.
Nicotinate D-ribonucleotide <=> Deamino-NAD+. Deamino-NAD+ + H2O <=> AMP + Nicotinate D-ribonucleotide (R03004, EC 3.6.1.22, 3.6.1.9). Catalysed by NAD+ diphosphatase: nudC (C3026_21585); nucleoside triphosphate diphosphatase: mazG.
Nicotinate D-ribonucleotide <=> Nicotinate D-ribonucleoside. Nicotinate D-ribonucleotide + H2O <=> Nicotinate D-ribonucleoside + Orthophosphate (R03346, EC 3.1.3.5). Catalysed by 5'-nucleotidase: C3026_03355; 5'/3'-nucleotidase: surE; 5'-nucleotidase / UDP-sugar diphosphatase: ushA.
Nicotinate D-ribonucleoside <=> Nicotinate. Nicotinate D-ribonucleoside + Orthophosphate <=> Nicotinate + alpha-D-Ribose 1-phosphate + H+ (R02295, EC 2.4.2.1). Catalysed by purine-nucleoside phosphorylase: C3026_13380; purine-nucleoside phosphorylase: deoD.
NAD+ <=> NADP+. ATP + NAD+ <=> ADP + NADP+ (R00104, EC 2.7.1.23). Catalysed by NAD+ kinase: ppnK (C3026_14475).
NAD+ <=> NADP+. NADPH + NAD+ <=> NADP+ + NADH (R00112, EC 1.6.1.1). Catalysed by NAD(P) transhydrogenase: C3026_21410.
NAD+ <=> Nicotinamide. NAD+ + Histone N6-acetyl-L-lysine + H2O <=> Nicotinamide + Histone-L-lysine + O-Acetyl-ADP-ribose + H+ (R10633, EC 2.3.1.286). Catalysed by NAD-dependent protein deacetylase/lipoamidase: C3026_06745.
NAD+ <=> Nicotinamide. NAD+ + Protein N6-acetyl-L-lysine + H2O <=> Nicotinamide + Protein lysine + O-Acetyl-ADP-ribose + H+ (R10634, EC 2.3.1.286). Catalysed by NAD-dependent protein deacetylase/lipoamidase: C3026_06745.
NAD+ <=> NADP+. NADPH + NAD+ + H+ <=> NADP+ + NADH + H+ (R13176, EC 7.1.1.1). Catalysed by proton-translocating NAD(P)+ transhydrogenase subunit alpha: pntA (C3026_09230); proton-translocating NAD(P)+ transhydrogenase subunit beta: pntB (C3026_09225).
dGDP <=> dGTP. dGTP + Pyruvate <=> dGDP + Phosphoenolpyruvate (R01858, EC 2.7.1.40). Catalysed by pyruvate kinase: C3026_09605, C3026_10565.
dGDP <=> dGMP. ATP + dGMP <=> ADP + dGDP (R02090, EC 2.7.4.8). Catalysed by guanylate kinase: gmk.
dCDP <=> dCMP. ATP + dCMP <=> ADP + dCDP (R01665, EC 2.7.4.25). Catalysed by CMP/dCMP kinase: cmk.
2-(alpha-D-Mannosyl)-3-phosphoglycerate <=> 2-O-(alpha-D-Mannosyl)-D-glycerate. 2-(alpha-D-Mannosyl)-3-phosphoglycerate + H2O <=> 2-O-(alpha-D-Mannosyl)-D-glycerate + Orthophosphate (R05790, EC 3.1.3.70). Catalysed by mannosyl-3-phosphoglycerate phosphatase: C3026_11060.
L-Galactonate <=> D-Tagaturonate. L-Galactonate + NAD+ <=> D-Tagaturonate + NADH + H+ (R12146, EC 1.1.1.414). Catalysed by L-galactonate 5-dehydrogenase: C3026_23545.
L-Alanine <=> D-Alanine (R00401, EC 5.1.1.1). Catalysed by alanine racemase: C3026_07005, alr (C3026_21900).
Formate <=> CO2. Formate + NAD+ <=> H+ + CO2 + NADH (R00519, EC 1.17.1.9). Catalysed by formate dehydrogenase major subunit: C3026_21050; formate dehydrogenase iron-sulfur subunit: C3026_21045; formate dehydrogenase subunit gamma: C3026_21040.
Formyl-CoA <=> Oxalyl-CoA. Oxalyl-CoA <=> Formyl-CoA + CO2 (R01908, EC 4.1.1.8). Catalysed by oxalyl-CoA decarboxylase: C3026_13195.
Formyl-CoA + Oxalate <=> Oxalyl-CoA + Formate. Formyl-CoA + Oxalate <=> Formate + Oxalyl-CoA (R07290, EC 2.8.3.16). Catalysed by formyl-CoA transferase: C3026_13200.
L-Arginine <=> D-Arginine (R00567, EC 5.1.1.10). Catalysed by amino-acid racemase: C3026_15595.
Indole <=> L-Tryptophan. L-Tryptophan + H2O <=> Indole + Pyruvate + Ammonia (R00673, EC 4.1.99.1). Catalysed by tryptophanase: tnaA (C3026_20105).
Indole <=> L-Tryptophan. L-Serine + Indole <=> L-Tryptophan + H2O (R00674, EC 4.2.1.20). Catalysed by tryptophan synthase alpha chain: C3026_07395; tryptophan synthase beta chain: C3026_07400.
3-Dehydroshikimate <=> Shikimate. Shikimate + NAD+ <=> 3-Dehydroshikimate + NADH + H+ (R06847, EC 1.1.1.282). Catalysed by quinate/shikimate dehydrogenase: C3026_09690.
Pyridoxal phosphate <=> Pyridoxamine phosphate. Pyridoxamine phosphate + H2O + Oxygen <=> Pyridoxal phosphate + Ammonia + Hydrogen peroxide (R00277, EC 1.4.3.5). Catalysed by pyridoxamine 5'-phosphate oxidase: C3026_09410.
Pyridoxamine phosphate <=> Pyridoxamine. ATP + Pyridoxamine <=> ADP + Pyridoxamine phosphate (R02493, EC 2.7.1.35). Catalysed by pyridoxine kinase: C3026_09400, pdxK.
D-Glucono-1,5-lactone <=> D-Glucose. D-Glucose + Ubiquinone <=> D-Glucono-1,5-lactone + Ubiquinol (R06620, EC 1.1.5.2). Catalysed by quinoprotein glucose dehydrogenase: C3026_00525.
D-Gluconic acid <=> 6-Phospho-D-gluconate. ATP + D-Gluconic acid <=> ADP + 6-Phospho-D-gluconate (R01737, EC 2.7.1.12). Catalysed by gluconokinase: gntK (C3026_18625), idnK (C3026_23020).
2-Dehydro-3-deoxy-D-gluconate <=> (4S)-4,6-Dihydroxy-2,5-dioxohexanoate. 2-Dehydro-3-deoxy-D-gluconate + NAD+ <=> (4S)-4,6-Dihydroxy-2,5-dioxohexanoate + NADH + H+ (R01542, EC 1.1.1.127). Catalysed by 2-dehydro-3-deoxy-D-gluconate 5-dehydrogenase: C3026_15605.
O-Phospho-L-serine <=> L-Cysteine. O-Phospho-L-serine + Hydrogen sulfide <=> L-Cysteine + Orthophosphate (R07274, EC 2.5.1.47). Catalysed by cysteine synthase: C3026_13420.
Thiamine <=> Thiamin monophosphate. ATP + Thiamine <=> ADP + Thiamin monophosphate (R02134, EC 2.7.1.89). Catalysed by thiamine kinase: thiK (C3026_06675).
Thymine <=> Thymidine. Thymidine + Orthophosphate <=> Thymine + 2-Deoxy-D-ribose 1-phosphate (R01570, EC 2.4.2.2, 2.4.2.4). Catalysed by thymidine phosphorylase: C3026_23680; purine/pyrimidine-nucleoside phosphorylase: C3026_01900.
Thymidine <=> dTMP. ATP + Thymidine <=> ADP + dTMP (R01567, EC 2.7.1.21). Catalysed by thymidine kinase: C3026_07280.
dTTP <=> dTMP. dTTP + H2O <=> dTMP + Diphosphate (R11323, EC 3.6.1.9). Catalysed by nucleoside triphosphate diphosphatase: mazG.
dTMP <=> Thymine. dTMP + H2O <=> Thymine + 2-Deoxy-D-ribose 1-phosphate (R12956, EC 3.2.2.10). Catalysed by pyrimidine/purine-5'-nucleotide nucleosidase: C3026_15370.
Thymidine <=> dTMP. dTMP + H2O <=> Thymidine + Orthophosphate (R01569, EC 3.1.3.5, 3.1.3.89, 3.1.3.-). Catalysed by 5'-nucleotidase: C3026_03355; 5'/3'-nucleotidase: surE; 5'-nucleotidase: C3026_13130; 5'-deoxynucleotidase: C3026_12780; pyrimidine 5'-nucleotidase: C3026_23630; 5'-nucleotidase / UDP-sugar diphosphatase: ushA.
7,8-Diaminononanoate <=> 8-Amino-7-(carboxyamino)nonanoate. 7,8-Diaminononanoate + CO2 <=> 8-Amino-7-(carboxyamino)nonanoate (R12933, EC 6.3.3.3). Catalysed by dethiobiotin synthetase: bioD, C3026_09175.
3-Hydroxypimeloyl-CoA <=> 3-Oxopimeloyl-CoA. 3-Hydroxypimeloyl-CoA + NAD+ <=> 3-Oxopimeloyl-CoA + NADH + H+ (R05305, EC 1.1.1.35). Catalysed by 3-hydroxyacyl-CoA dehydrogenase / enoyl-CoA hydratase / 3-hydroxybutyryl-CoA epimerase: fadJ; 3-hydroxyacyl-CoA dehydrogenase / enoyl-CoA hydratase / 3-hydroxybutyryl-CoA epimerase / enoyl-CoA isomerase: fadB.
3-Oxopimeloyl-CoA <=> Glutaryl-CoA. 3-Oxopimeloyl-CoA + CoA <=> Glutaryl-CoA + Acetyl-CoA (R05586, EC 2.3.1.16). Catalysed by acetyl-CoA acyltransferase: fadI, fadA.
Biotin <=> Biotinyl-5'-AMP. ATP + Biotin <=> Diphosphate + Biotinyl-5'-AMP (R01074, EC 6.3.4.15). Catalysed by BirA family transcriptional regulator, biotin operon repressor / biotin---[acetyl-CoA-carboxylase] ligase: C3026_21465.
Biotinyl-5'-AMP <=> Holo-[carboxylase]. Biotinyl-5'-AMP + Apo-[carboxylase] <=> AMP + Holo-[carboxylase] (R05145, EC 6.3.4.15). Catalysed by BirA family transcriptional regulator, biotin operon repressor / biotin---[acetyl-CoA-carboxylase] ligase: C3026_21465.
Allantoate <=> (S)-Ureidoglycine. Allantoate + H2O <=> (S)-Ureidoglycine + Ammonia + CO2 (R02423, EC 3.5.3.9). Catalysed by allantoate deiminase: C3026_02530.
(S)-Ureidoglycine <=> (S)-Ureidoglycolate. (S)-Ureidoglycine + H2O <=> (S)-Ureidoglycolate + Ammonia (R05554, EC 3.5.3.26). Catalysed by (S)-ureidoglycine aminohydrolase: C3026_02525.
(S)-Ureidoglycolate <=> Urea. (S)-Ureidoglycolate <=> Glyoxylate + Urea (R00776, EC 4.3.2.3). Catalysed by ureidoglycolate lyase: C3026_02480.
HCO3- <=> CO2. HCO3- + H+ <=> CO2 + H2O (R10092, EC 4.2.1.1). Catalysed by carbonic anhydrase: C3026_00535, C3026_01660, C3026_24830.
(S)-Ureidoglycolate <=> Oxalureate. (S)-Ureidoglycolate + NAD+ <=> Oxalureate + NADH + H+ (R02935, EC 1.1.1.350). Catalysed by ureidoglycolate dehydrogenase (NAD+): C3026_02535.
(S)-Ureidoglycolate <=> Oxalureate. (S)-Ureidoglycolate + NADP+ <=> Oxalureate + NADPH + H+ (R02936, EC 1.1.1.154). Catalysed by ureidoglycolate dehydrogenase (NAD+): C3026_02535.
Starch <=> Dextrin. Starch <=> Dextrin + Maltose (R02112, EC 3.2.1.1). Catalysed by alpha-amylase: C3026_10930, malS (C3026_19360).
Maltodextrin <=> Maltose. Maltodextrin + H2O <=> Maltose (R11262, EC 3.2.1.1). Catalysed by alpha-amylase: C3026_10930, malS.
Maltose <=> D-Glucose. Maltose + H2O <=> 2 D-Glucose (R00028, EC 3.2.1.20). Catalysed by alpha-glucosidase: C3026_01960.
Maltose <=> D-Glucose. Amylose + n D-Glucose <=> n Maltose (R05196, EC 2.4.1.25). Catalysed by 4-alpha-glucanotransferase: malQ.
Tetrahydrobiopterin <=> 7,8-Dihydrobiopterin. Tetrahydrobiopterin + NADP+ <=> 7,8-Dihydrobiopterin + NADPH + H+ (R11765, EC 1.5.1.3). Catalysed by dihydrofolate reductase: folA.
O-Acetyl-L-serine <=> S-Sulfo-L-cysteine. O-Acetyl-L-serine + Thiosulfate <=> S-Sulfo-L-cysteine + Acetate (R03132, EC 2.5.1.144). Catalysed by S-sulfo-L-cysteine synthase (O-acetyl-L-serine-dependent): cysM (C3026_13455).
